Arginine and proline metabolism in an organism or community that the file does not name
Subsystem of R. opacus PD630 (LBLQMM/RhodococcusGSM), a genome-scale metabolic model of an organism or community that the file does not name. It holds 38 reactions and 49 genes.
The model file names no subsystems; reactions are grouped by the subsystem or pathway that their identifiers have in BiGG, VMH, KEGG or MetaCyc, so a group may be only a fragment of its pathway.

reaction | equation | compartment | EC | gene rule | PMID
ACODA: Acetylornithine deacetylase | N2-Acetyl-L-ornithine + H2O -> Acetate + Ornithine | cytosol | 3.5.1.14, 3.5.1.16 | WP_005243094.1 | -
OCBT: Ornithine carbamoyltransferase | Carbamoyl phosphate + Ornithine <-> L-Citrulline + H+ + Phosphate | cytosol | 2.1.3.3 | WP_025432841.1 | -
ARGSS: Argininosuccinate synthase | L-Aspartate + ATP + L-Citrulline -> AMP + N(omega)-(L-Arginino)succinate + H+ + Diphosphate | cytosol | 6.3.4.5 | WP_005247359.1 | -
ARGSL: Argininosuccinate lyase | N(omega)-(L-Arginino)succinate <-> L-Arginine + Fumarate | cytosol | 4.3.2.1 | WP_005247355.1 or WP_025433429.1 | -
ARUH: L Arginine pyruvate transaminase | L-Arginine + Pyruvate <-> L-Alanine + 2-Oxoarginine | cytosol | 2.6.1.84 | WP_005239926.1 | -
OARGDC: Oxoarginine decarboxylase | H+ + 2-Oxoarginine -> CO2 + 4-Guanidinobutanal | cytosol | 4.1.1.75 | WP_005238790.1 | -
GDBTALDH: 4 Guanidinobutanoate | H2O + NAD+ + 4-Guanidinobutanal -> 2 H+ + NADH + 4 Guanidinobutanoate | cytosol | 1.2.1.54 | WP_005250047.1 | -
GUDBUTNAH: 4-Guanidinobutanoate amidinohydrolase | H2O + 4 Guanidinobutanoate -> 4-Aminobutanoate + Urea | cytosol | 3.5.3.7 | WP_005249250.1 | -
ABTA: 4-aminobutyrate transaminase | 4-Aminobutanoate + 2-Oxoglutarate -> L-Glutamate + Succinic semialdehyde | cytosol | 2.6.1.19 | WP_005238605.1 or WP_005239956.1 or WP_005244800.1 or WP_005245861.1 | -
ACGS: N-acetylglutamate synthase | Acetyl-CoA + L-Glutamate -> N-Acetyl-L-glutamate + CoA + H+ | cytosol | 2.3.1.1 | WP_005240737.1 or WP_005247369.1 | -
ACGK: Acetylglutamate kinase | N-Acetyl-L-glutamate + ATP -> N-Acetyl-L-glutamyl 5-phosphate + ADP | cytosol | 2.7.2.8 | WP_005247368.1 | -
AGPR: N-acetyl-g-glutamyl-phosphate reductase | N-Acetyl-L-glutamate 5-semialdehyde + NADP+ + Phosphate <-> N-Acetyl-L-glutamyl 5-phosphate + H+ + NADPH | cytosol | 1.2.1.38 | WP_005247372.1 | -
ACOTA: Acetylornithine transaminase | N2-Acetyl-L-ornithine + 2-Oxoglutarate <-> N-Acetyl-L-glutamate 5-semialdehyde + L-Glutamate | cytosol | 2.6.1.11 | WP_005244889.1 or WP_005247366.1 | -
NACODA: N-acetylornithine deacetylase | N-Acetyl-L-glutamate 5-semialdehyde + H2O -> Acetate + L-Glutamate 5-semialdehyde | cytosol | - | WP_005243094.1 | -
G5SADs: L-glutamate 5-semialdehyde dehydratase (spontaneous) | L-Glutamate 5-semialdehyde -> 1-Pyrroline-5-carboxylate + H+ + H2O | cytosol | - | none (spontaneous) | -
P5CD: 1-pyrroline-5-carboxylate dehydrogenase | 1-Pyrroline-5-carboxylate + 2 H2O + NAD+ -> L-Glutamate + H+ + NADH | cytosol | 1.2.1.88, 1.5.1.12 | WP_005239196.1 or WP_037180311.1 or WP_143767524.1 | -
GLU5K: Glutamate 5-kinase | ATP + L-Glutamate -> ADP + L-Glutamate 5-phosphate | cytosol | 2.7.2.11 | WP_005248066.1 | -
G5SD: Glutamate-5-semialdehyde dehydrogenase | L-Glutamate 5-phosphate + H+ + NADPH -> L-Glutamate 5-semialdehyde + NADP+ + Phosphate | cytosol | 1.2.1.41 | WP_025432937.1 | -
G5SD2: Glutamate 5 semialdehyde dehydrogenase | L-Glutamate 5-phosphate + H+ + NADH -> L-Glutamate 5-semialdehyde + NAD+ + Phosphate | cytosol | 1.2.1.41 | WP_025432937.1 | -
UNK3: 2-keto-4-methylthiobutyrate transamination | L-Glutamate + 2-keto-4-methylthiobutyrate -> 2-Oxoglutarate + L-Methionine | cytosol | 2.6.1.5, 2.6.1.57 | WP_005251668.1 | -
ORNTA: Ornithine transaminase | 2-Oxoglutarate + Ornithine -> L-Glutamate + L-Glutamate 5-semialdehyde | cytosol | 2.6.1.13 | WP_005239719.1 | -
PTRCTA: Putrescine Transaminase | 2-Oxoglutarate + Putrescine -> 4-Aminobutanal + L-Glutamate | cytosol | 2.6.1.29, 2.6.1.82 | WP_005244800.1 | -
ABUTD: Aminobutyraldehyde dehydrogenase | 4-Aminobutanal + H2O + NAD+ -> 4-Aminobutanoate + 2 H+ + NADH | cytosol | 1.2.1.-, 1.2.1.19, 1.2.1.3 | WP_005238606.1 or WP_005251153.1 | -
P5CR: Pyrroline-5-carboxylate reductase | 1-Pyrroline-5-carboxylate + 2 H+ + NADPH -> NADP+ + L-Proline | cytosol | 1.5.1.2 | WP_005251971.1 | -
PROD2: Proline dehydrogenase | FAD + L-Proline -> 1-Pyrroline-5-carboxylate + FADH2 + H+ | cytosol | 1.5.-.-, 1.5.99.8 | WP_025432675.1 or WP_037180311.1 or WP_143767524.1 | -
P5CRx: Pyrroline-5-carboxylate reductase(nadh) | 1-Pyrroline-5-carboxylate + 2 H+ + NADH -> NAD+ + L-Proline | cytosol | 1.5.1.2, 1.5.99.8 | WP_005251971.1 | -
SSALx: Succinate-semialdehyde dehydrogenase (NAD) | H2O + NAD+ + Succinic semialdehyde -> 2 H+ + NADH + Succinate | cytosol | 1.2.1.16, 1.2.1.24 | WP_005239591.1 or WP_005244802.1 or WP_005245755.1 or WP_005250224.1 or WP_005252080.1 or (WP_005248959.1 and WP_005252080.1) | -
SSALy: Succinate-semialdehyde dehydrogenase (NADP) | H2O + NADP+ + Succinic semialdehyde -> 2 H+ + NADPH + Succinate | cytosol | 1.2.1.16, 1.2.1.79 | WP_005239591.1 or WP_005242840.1 or WP_005243469.1 or WP_005244802.1 or WP_005245755.1 or WP_005248959.1 or WP_005248977.1 or WP_005249484.1 or WP_005249488.1 or WP_005252080.1 or (WP_005248959.1 and WP_005252080.1) | -
ORNCD: Ornithine cyclodeaminase | Ornithine -> Ammonium + L-Proline | cytosol | 4.3.1.12 | WP_005244101.1 or WP_025433889.1 | -
ADMDC: Adenosylmethionine decarboxylase | S-Adenosyl-L-methionine + H+ -> S-Adenosylmethioninamine + CO2 | cytosol | 4.1.1.50 | - | -
SPMS: Spermidine synthase | S-Adenosylmethioninamine + Putrescine -> 5-Methylthioadenosine + H+ + Spermidine | cytosol | 2.5.1.16 | WP_005251495.1 | -
MTAP: 5  methylthioadenosine phosphorylase | 5-Methylthioadenosine + Phosphate -> Adenine + 5-Methylthio-5-deoxy-D-ribose 1-phosphate | cytosol | 2.4.2.28 | WP_025431705.1 | -
MTRI: 5-methylthioribose-1-phosphate isomerase | 5-Methylthio-5-deoxy-D-ribose 1-phosphate <-> 5-Methylthio-5-deoxy-D-ribulose 1-phosphate | cytosol | 5.3.1.23 | WP_187300212.1 | -
MDRPD: 5-Methylthio-5-deoxy-D-ribulose 1-phosphate dehydratase | 5-Methylthio-5-deoxy-D-ribulose 1-phosphate -> H2O + 2,3-diketo-5-methylthio-1-phosphopentane | cytosol | 4.2.1.109 | - | -
DKMPPD3: 2,3-diketo-5-methylthio-1-phosphopentane degradation reaction | 3 H2O + 2 NAD+ + 2,3-diketo-5-methylthio-1-phosphopentane -> Formate + 4 H+ + 2 NADH + Phosphate + 2-keto-4-methylthiobutyrate | cytosol | - | - | -
AMPTASEPG: Aminopeptidase (pro-gly) | H2O + L-Prolinylglycine -> Glycine + L-Proline | cytosol | - | WP_005247736.1 | -
CBPS: Carbamoyl-phosphate synthase (glutamine-hydrolysing) | 2 ATP + L-Glutamine + H2O + Bicarbonate -> 2 ADP + Carbamoyl phosphate + L-Glutamate + 2 H+ + Phosphate | cytosol | 6.3.5.5 | WP_005241721.1 or WP_037179238.1 | -
MTRK: 5-methylthioribose kinase | 5-Methylthio-D-ribose + ATP -> ADP + H+ + 5-Methylthio-5-deoxy-D-ribose 1-phosphate | cytosol | 2.7.1.100 | WP_187300212.1 | -

Genes: WP_005238605.1, WP_005239956.1, WP_005244800.1, WP_005245861.1, WP_005238606.1, WP_005251153.1, WP_005247368.1, WP_005240737.1, WP_005247369.1, WP_005243094.1, WP_005244889.1, WP_005247366.1, WP_005247372.1, WP_005247736.1, WP_005247355.1, WP_025433429.1, WP_005247359.1, WP_005239926.1, WP_005241721.1, WP_037179238.1, WP_025432937.1, WP_005250047.1, WP_005248066.1, WP_005249250.1, WP_025431705.1, WP_187300212.1, WP_005238790.1, WP_025432841.1, WP_005244101.1, WP_025433889.1, WP_005239719.1, WP_005239196.1, WP_037180311.1, WP_143767524.1, WP_005251971.1, WP_025432675.1, WP_005251495.1, WP_005239591.1, WP_005244802.1, WP_005245755.1, WP_005250224.1, WP_005252080.1, WP_005248959.1, WP_005242840.1, WP_005243469.1, WP_005248977.1, WP_005249484.1, WP_005249488.1, WP_005251668.1